One subsystem of 70255.15 (emmamglass/ProbioticsAndWomensHealth), a genome-scale metabolic model of Staphylococcus condimenti: 20 reactions and 27 genes.
The model file names no subsystems; reactions are grouped by the subsystem or pathway that their identifiers have in BiGG, VMH, KEGG or MetaCyc, so a group may be only a fragment of its pathway.
Identifiers like fpr:FP2_02770 are KEGG genes, often of other species, which seem to stand in for this genome's matching genes.

- S-Adenosyl-L-methionine + Cobalt-precorrin 5B <-> S-Adenosyl-homocysteine + Cobalt-precorrin 6 + H+ in the cytosol. S-Adenosyl-L-Methionine:Cobalt-Precorrin-5B (C1)-Methyltransferase (EC 2.1.1.195), encoded by fpr:FP2_02770 or fpra:CG447_11805 or fpa:FPR_29210 or pth:PTH_0951.
- UroporphyrinogenIII + 2 S-Adenosyl-L-methionine <-> Precorrin 2 + 2 S-Adenosyl-homocysteine + H+ in the cytosol. Uroporphyrinogen Methyltransferase (EC 2.1.1.107), encoded by scv:A4G25_07430 or scv:A4G25_10665.
- NAD + Precorrin 2 <-> NADH + 2 H+ + Sirohydrochlorin in the cytosol. S-Adenosyl-L-methionine:uroporphyrin-III C-methyltransferase (EC 1.3.1.76), encoded by scv:A4G25_10650.
- Sirohydrochlorin + Fe2+ <-> Siroheme + 2 H+ in the cytosol. Sirohydrochlorin Ferrochelatase (EC 4.99.1.4), encoded by schr:DWB92_02255 or scv:A4G25_10650.
- Co2+ + Sirohydrochlorin <-> Cobalt-precorrin 2 + 2 H+ in the cytosol. Anaerobic Cobalt Chelatase (EC 4.99.1.3), encoded by kal:KALB_1452.
- 4 L-Glutamine + Adenosyl cobyrinate diamide + 4 H2O + 4 ATP <-> Adenosylcobyric acid + 4 ADP + 4 Phosphate + 4 L-Glutamate + 4 H+ in the cytosol. adenosylcobyric acid synthase (glutamine-hydrolysing) (EC 6.3.5.10), encoded by lmx:LMOSLCC2372_1204.
- Cobalt-precorrin 8 <-> Cobyrinate + H+ in the cytosol. precorrin-8X methylmutase (EC 5.4.1.2, 5.4.99.60), encoded by chon:NIES4102_42590.
- Precorrin 8 + 3 H+ <-> Hydrogenobyrinate in the cytosol. Precorrin 8X 11,12-methylmutase (EC 5.4.1.2, 5.4.99.61), encoded by chon:NIES4102_42590.
- L-Glutamate1-semialdehyde <-> 5-Aminolevulinate in the cytosol. (S)-4-Amino-5-oxopentanoate 4,5-aminomutase (EC 5.4.3.8), encoded by scv:A4G25_00165 or scv:A4G25_01130.
- 2 5-Aminolevulinate -> 2 H2O + H+ + Porphobilinogen in the cytosol. 5-Aminolevulinate hydro-lyase(adding 5-aminolevulinate and (EC 4.2.1.24), encoded by sca:SCA_1274.
- 4 Porphobilinogen + H2O -> Hydroxymethylbilane + 4 NH3 in the cytosol. (4-[2-carboxyethyl]-3-[carboxymethyl]pyrrol-2-yl)methyltransferase (hydrolysing) (EC 2.5.1.61, 4.3.1.8), encoded by scv:A4G25_01115.
- Hydroxymethylbilane <-> H2O + UroporphyrinogenIII in the cytosol. Hydroxymethylbilane hydro-lyase(cyclizing) (EC 4.2.1.75), encoded by ial:IALB_0540 or scv:A4G25_01120.
- 4 H+ + UroporphyrinogenIII -> 4 CO2 + CoproporphyrinogenIII in the cytosol. Uroporphyrinogen Iii Decarboxylase (EC 4.1.1.37), encoded by scv:A4G25_00445.
- CoproporphyrinogenIII + 2 S-Adenosyl-L-methionine <-> ProtoporphyrinogenIX + 2 5'-Deoxyadenosine + 2 CO2 + 2 L-Methionine in the cytosol. Coproporphyrinogen-Iii:S-Adenosyl-L-Methionine Oxidoreductase(Decarboxylating) (EC 1.3.98.3, 1.3.99.22), encoded by bcr:BCAH187_A4450 or cbn:CbC4_1836.
- 3 O2 + 2 ProtoporphyrinogenIX <-> 6 H2O + 2 Protoporphyrin in the cytosol. Protoporphyrinogen Oxidase (Ppox) (EC 1.3.3.4), encoded by scv:A4G25_00455.
- Protoporphyrin + Fe2+ <-> Heme + 2 H+ in the cytosol. FCLT (EC 4.99.1.1), encoded by scv:A4G25_00450 or soo:FBF35_02515.
- H2O + Heme + Farnesyldiphosphate <-> hemeO + PPi + H+ in the cytosol. Heme O Biosynthesis (EC 2.5.1.-), encoded by scv:A4G25_04005.
- UroporphyrinogenI + 4 H+ -> CoproporphyrinogenI + 4 CO2 in the cytosol. RXN-10642 (EC 4.1.1.37), encoded by scv:A4G25_00445.
- Dimethylbenzimidazole + Nicotinate ribonucleotide <-> H+ + Niacin + alpha-Ribazole 5'-phosphate in the cytosol. CobT (EC 2.4.2.21), encoded by bpsa:BBU_1201.
- alpha-Ribazole 5'-phosphate + H2O -> alpha-Ribazole + Phosphate in the cytosol. alpha-ribazole 5-phosphate phosphatase (EC 3.1.3.73), encoded by thep:DYI95_010310 or afs:AFR_08900.

Subsystem: Porphyrin and chlorophyll metabolism